Vitamin B6 metabolism - Agrobacterium sp. CGMCC 11546
KEGG pathway agrc00750
Organism: Agrobacterium sp. CGMCC 11546 (Prokaryotes > Bacteria > Alphaproteobacteria > Agrobacterium)
Genes are placed on KEGG's reference pathway by orthology. The organism may not use every step.
Only part of this genome's gene assignments is listed here.
Class: Metabolism > Metabolism of cofactors and vitamins

## Reactions
  O-Phospho-4-hydroxy-L-threonine => 2-Amino-3-oxo-4-phosphonooxybutyrate. O-Phospho-4-hydroxy-L-threonine + NAD+ <=> 2-Amino-3-oxo-4-phosphonooxybutyrate + NADH + H+ (R05681, EC 1.1.1.262). Catalysed by 4-hydroxythreonine-4-phosphate dehydrogenase: pdxA (GSF67_04240).
  2-Amino-3-oxo-4-phosphonooxybutyrate => 3-Amino-2-oxopropyl phosphate. 2-Amino-3-oxo-4-phosphonooxybutyrate <=> 3-Amino-2-oxopropyl phosphate + CO2 (R07406, EC 1.1.1.262). Catalysed by 4-hydroxythreonine-4-phosphate dehydrogenase: pdxA.
  Pyridoxine phosphate => Pyridoxal phosphate. Pyridoxine phosphate + Oxygen <=> Hydrogen peroxide + Pyridoxal phosphate (R00278, EC 1.4.3.5). Catalysed by pyridoxamine 5'-phosphate oxidase: pdxH (GSF67_02445).
  Pyridoxal => Pyridoxal phosphate. ATP + Pyridoxal <=> ADP + Pyridoxal phosphate (R00174, EC 2.7.1.35). Catalysed by pyridoxine kinase: pdxY (GSF67_12025).
  Pyridoxine <=> Pyridoxal. Pyridoxine + Oxygen <=> Pyridoxal + Hydrogen peroxide (R01711, EC 1.4.3.5). Catalysed by pyridoxamine 5'-phosphate oxidase: pdxH.
  Pyridoxine => Pyridoxine phosphate. ATP + Pyridoxine <=> ADP + Pyridoxine phosphate (R01909, EC 2.7.1.35). Catalysed by pyridoxine kinase: pdxY.
  Pyridoxamine phosphate => Pyridoxal phosphate. Pyridoxamine phosphate + H2O + Oxygen <=> Pyridoxal phosphate + Ammonia + Hydrogen peroxide (R00277, EC 1.4.3.5). Catalysed by pyridoxamine 5'-phosphate oxidase: pdxH.
  Pyridoxamine <=> Pyridoxal. Pyridoxamine + H2O + Oxygen <=> Pyridoxal + Ammonia + Hydrogen peroxide (R01710, EC 1.4.3.5). Catalysed by pyridoxamine 5'-phosphate oxidase: pdxH.
  Pyridoxamine => Pyridoxamine phosphate. ATP + Pyridoxamine <=> ADP + Pyridoxamine phosphate (R02493, EC 2.7.1.35). Catalysed by pyridoxine kinase: pdxY.
